. (ModelSEED/MicrobiomeNotebooks): Alanine, aspartate and glutamate metabolism
Organism: Bacteroides ovatus ATCC 8483
19 reactions and 40 genes.
The model file names no subsystems; reactions are grouped by the subsystem or pathway that their identifiers have in BiGG, VMH, KEGG or MetaCyc, so a group may be only a fragment of its pathway.

1. Carbon-dioxide:ammonia ligase (ADP-forming,carbamate-phosphorylating), EC 6.3.4.16, 6.3.4.16-
   H2O + 2 ATP + CO2 + NH3 => 2 ADP + Phosphate + 3 H+ + Carbamoylphosphate  (cytosol)
   Genes: EMALNL_19665

2. L-Aspartic acid:oxygen oxidoreductase (deaminating), EC 1.4.3.16, 1.4.3.2
   H2O + O2 + L-Aspartate => NH3 + H2O2 + Oxaloacetate  (cytosol)
   Genes: EMALNL_05285

3. L-Aspartate:2-oxoglutarate aminotransferase, EC 2.6.1.1
   2-Oxoglutarate + L-Aspartate <=> L-Glutamate + Oxaloacetate  (cytosol)
   Genes: EMALNL_00915 or EMALNL_06450 or EMALNL_08070 or EMALNL_09200 or EMALNL_16665 or EMALNL_21795 or EMALNL_09200 or EMALNL_06450 or EMALNL_00750

4. L-Alanine:2-oxoglutarate aminotransferase, EC 2.6.1.2
   2-Oxoglutarate + L-Alanine <=> Pyruvate + L-Glutamate  (cytosol)
   Genes: EMALNL_21795

5. L-Alanine:NAD+ oxidoreductase (deaminating), EC 1.4.1.1
   H2O + NAD + L-Alanine <=> NADH + NH3 + Pyruvate + H+  (cytosol)
   Genes: EMALNL_22200

6. L-glutamine:D-fructose-6-phosphate isomerase (deaminating), EC 2.6.1.16
   L-Glutamine + D-fructose-6-phosphate <=> L-Glutamate + D-Glucosamine phosphate  (cytosol)
   Genes: EMALNL_19950

7. L-Glutamate:NAD+ oxidoreductase (deaminating), EC 1.4.1.2, 1.4.1.3, 1.4.1.4
   H2O + NAD + L-Glutamate <=> NADH + NH3 + 2-Oxoglutarate + H+  (cytosol)
   Genes: EMALNL_24120 or EMALNL_24225

8. L-Glutamate:NADP+ oxidoreductase (deaminating), EC 1.4.1.3, 1.4.1.4
   H2O + NADP + L-Glutamate <=> NADPH + NH3 + 2-Oxoglutarate + H+  (cytosol)
   Genes: EMALNL_24120 or EMALNL_24225 or EMALNL_19960 or EMALNL_07285 or EMALNL_07770 or EMALNL_08615 or EMALNL_15920 or EMALNL_19695 or EMALNL_19955

9. L-Glutamate:NADP+ oxidoreductase (transaminating), EC 1.4.1.13
   NADP + 2 L-Glutamate <=> NADPH + 2-Oxoglutarate + L-Glutamine + H+  (cytosol)
   Genes: EMALNL_19960 and (EMALNL_07285 or EMALNL_07770 or EMALNL_08615 or EMALNL_15920 or EMALNL_19695 or EMALNL_19955)

10. L-aspartate:L-glutamine amido-ligase (AMP-forming), EC 6.3.5.4
   H2O + ATP + L-Aspartate + L-Glutamine => PPi + AMP + L-Glutamate + 2 H+ + L-Asparagine  (cytosol)
   Genes: EMALNL_19965

11. L-Glutamate:ammonia ligase (ADP-forming), EC 6.3.1.2
   ATP + NH3 + L-Glutamate => ADP + Phosphate + L-Glutamine + H+  (cytosol)
   Genes: EMALNL_11855 or EMALNL_18175 or EMALNL_11855 or EMALNL_20005 or EMALNL_18175 or EMALNL_20005

12. L-Glutamine amidohydrolase, EC 3.5.1.2, 3.5.1.38, 6.3.5.4
   H2O + L-Glutamine => NH3 + L-Glutamate  (cytosol)
   Genes: (EMALNL_08840 or EMALNL_19935) and EMALNL_14435 and EMALNL_19940 and (EMALNL_02465 or EMALNL_07015 or EMALNL_07200)

13. L-glutamate 1-carboxy-lyase (4-aminobutanoate-forming), EC 4.1.1.15
   L-Glutamate + H+ => CO2 + GABA  (cytosol)
   Genes: EMALNL_02460

14. L-Asparagine amidohydrolase, EC 3.5.1.1, 3.5.1.38
   H2O + L-Asparagine => NH3 + L-Aspartate  (cytosol)
   Genes: EMALNL_03070 or EMALNL_00840 or EMALNL_20095

15. L-Aspartate:ammonia ligase (AMP-forming), EC 6.3.1.1, 6.3.5.4
   ATP + NH3 + L-Aspartate => PPi + AMP + 2 H+ + L-Asparagine  (cytosol)
   Genes: EMALNL_24970

16. L-aspartate 4-carboxy-lyase (L-alanine-forming), EC 4.1.1.12
   L-Aspartate + H+ => CO2 + L-Alanine  (cytosol)
   Genes: EMALNL_18530

17. L-Citrulline:L-aspartate ligase (AMP-forming), EC 6.3.4.5
   ATP + L-Aspartate + Citrulline => PPi + AMP + 2 H+ + L-Argininosuccinate  (cytosol)
   Genes: EMALNL_08315

18. 2-(Nomega-L-arginino)succinate arginine-lyase (fumarate-forming), EC 4.3.2.1
   L-Argininosuccinate <=> L-Arginine + Fumarate  (cytosol)
   Genes: EMALNL_08135

19. L-Aspartate ammonia-lyase, EC 3.5.1.38, 4.3.1.1
   L-Aspartate <=> NH3 + Fumarate  (cytosol)
   Genes: EMALNL_03060